P2_F11 (Mvgnu/glyclact): Threonine and Lysine Metabolism
Organism: an organism or community that the file does not name
18 reactions and 28 genes.
The model file names no subsystems; reactions are grouped by the subsystem or pathway that their identifiers have in BiGG, VMH, KEGG or MetaCyc, so a group may be only a fragment of its pathway.

1. Aminopropanol dehydrogenase reversible (APPLDHr), EC 1.1.1.75, 2.3.1.37
   Aminoacetone + H+ + Nicotinamide adenine dinucleotide - reduced ⇌ 1-Aminopropan-2-ol + Nicotinamide adenine dinucleotide  (cytosol)
   Genes: PLHLHKII_04136
   Rhea 16517, 16518; KEGG R03759; MetaNetX MNXR95894

2. Aspartate kinase (ASPK), EC 2.7.2.4
   L-Aspartate + ATP ⇌ 4-Phospho-L-aspartate + ADP  (cytosol)
   Genes: PLHLHKII_03346 or PLHLHKII_04141 or PLHLHKII_04260 or PLHLHKII_04621
   Rhea 23776, 23777; KEGG R00480; MetaNetX MNXR96085

3. Aspartate-semialdehyde dehydrogenase (ASAD), EC 1.2.1.11
   L-Aspartate 4-semialdehyde + Nicotinamide adenine dinucleotide phosphate + Phosphate ⇌ 4-Phospho-L-aspartate + H+ + Nicotinamide adenine dinucleotide phosphate - reduced  (cytosol)
   Genes: PLHLHKII_02079 or PLHLHKII_02211
   Rhea 24284, 24285; KEGG R02291; MetaNetX MNXR96039

4. L-allo-threonine dehydrogenase (ATHRDHr), EC 1.1.1.381
   L-Allo-threonine + Nicotinamide adenine dinucleotide phosphate ⇌ L-2-Amino-3-oxobutanoate + H+ + Nicotinamide adenine dinucleotide phosphate - reduced  (cytosol)
   Genes: PLHLHKII_00266
   Rhea 30055, 30056; KEGG R10851; MetaNetX MNXR96121

5. Homoserine dehydrogenase (NADPH) (HSDy), EC 1.1.1.3
   L-Homoserine + Nicotinamide adenine dinucleotide phosphate ⇌ L-Aspartate 4-semialdehyde + H+ + Nicotinamide adenine dinucleotide phosphate - reduced  (cytosol)
   Genes: PLHLHKII_03346 or PLHLHKII_04141
   Rhea 15761, 15762; KEGG R01775; MetaNetX MNXR100734

6. Dihydrodipicolinate synthase (DHDPS)
   L-Aspartate 4-semialdehyde + Pyruvate → 2,3-Dihydrodipicolinate + 2 H2O + H+  (cytosol)
   Genes: PLHLHKII_02043 or PLHLHKII_03715 or PLHLHKII_04176
   Rhea 14845, 14846; MetaNetX MNXR125801

7. Dihydrodipicolinate reductase (NADPH) (DHDPRy), EC 1.3.1.26
   2,3-Dihydrodipicolinate + H+ + Nicotinamide adenine dinucleotide phosphate - reduced → Nicotinamide adenine dinucleotide phosphate + 2,3,4,5-Tetrahydrodipicolinate  (cytosol)
   Genes: PLHLHKII_03317
   MetaNetX MNXR134418

8. Tetrahydrodipicolinate succinylase (THDPS), EC 2.3.1.117
   H2O + Succinyl-CoA + 2,3,4,5-Tetrahydrodipicolinate → Coenzyme A + N-Succinyl-2-L-amino-6-oxoheptanedioate  (cytosol)
   Genes: PLHLHKII_03180
   Rhea 17325, 17326; KEGG R04365; MetaNetX MNXR104806

9. Succinyldiaminopimelate transaminase (SDPTA), EC 2.6.1.17
   2-Oxoglutarate + N-Succinyl-LL-2,6-diaminoheptanedioate ⇌ L-Glutamate + N-Succinyl-2-L-amino-6-oxoheptanedioate  (cytosol)
   Genes: PLHLHKII_00394 or PLHLHKII_00585 or PLHLHKII_00925 or PLHLHKII_02134 or PLHLHKII_04407
   Rhea 11960, 11961; KEGG R04475; MetaNetX MNXR104301

10. Homoserine kinase (HSK), EC 2.7.1.39
   ATP + L-Homoserine → ADP + H+ + O-Phospho-L-homoserine  (cytosol)
   Genes: PLHLHKII_03345
   Rhea 13985, 13986; KEGG R01771; MetaNetX MNXR100737

11. Threonine synthase (THRS), EC 4.2.3.1
   H2O + O-Phospho-L-homoserine → Phosphate + L-Threonine  (cytosol)
   Genes: PLHLHKII_03344
   Rhea 10840, 10841; KEGG R01466; MetaNetX MNXR104846

12. Threonine aldolase (THRA), EC 4.1.2.48, 4.1.2.5
   L-Threonine → Acetaldehyde + Glycine  (cytosol)
   Genes: PLHLHKII_02436 or PLHLHKII_03643
   Rhea 19625, 19626; KEGG R00751; MetaNetX MNXR104833

13. Phospho-L-threonine phosphatase (periplasmic) (PTHRpp), EC 3.1.3
   H2O + L-Threonine O-3-phosphate → Phosphate + L-Threonine  (periplasm)
   Genes: PLHLHKII_01531 or PLHLHKII_04291
   Rhea 30579, 30580; MetaNetX MNXR103332

14. Succinyl-diaminopimelate desuccinylase (SDPDS), EC 3.5.1.18
   H2O + N-Succinyl-LL-2,6-diaminoheptanedioate → LL-2,6-Diaminoheptanedioate + Succinate  (cytosol)
   Genes: PLHLHKII_03722
   Rhea 22608, 22609; KEGG R02734; MetaNetX MNXR104300

15. Diaminopimelate epimerase (DAPE), EC 5.1.1.7
   LL-2,6-Diaminoheptanedioate ⇌ Meso-2,6-Diaminoheptanedioate  (cytosol)
   Genes: PLHLHKII_04537
   Rhea 15393, 15394; KEGG R02735; MetaNetX MNXR97143

16. Diaminopimelate decarboxylase (DAPDC), EC 4.1.1.20
   Meso-2,6-Diaminoheptanedioate + H+ → CO2 + L-Lysine  (cytosol)
   Genes: PLHLHKII_03923
   Rhea 15101, 15102; KEGG R00451; MetaNetX MNXR97141

17. Lysine decarboxylase (LYSDC), EC 4.1.1.18
   H+ + L-Lysine → 1,5-Diaminopentane + CO2  (cytosol)
   Genes: PLHLHKII_03159
   Rhea 22352, 22353; KEGG R00462; MetaNetX MNXR101256

18. L-allo-Threonine Aldolase (THRA2)
   L-Allo-threonine → Acetaldehyde + Glycine  (cytosol)
   Genes: PLHLHKII_02436 or PLHLHKII_03643

Genes: PLHLHKII_04136, PLHLHKII_02079, PLHLHKII_02211, PLHLHKII_03346, PLHLHKII_04141, PLHLHKII_04260, PLHLHKII_04621, PLHLHKII_00266, PLHLHKII_03923, PLHLHKII_04537, PLHLHKII_03317, PLHLHKII_02043, PLHLHKII_03715, PLHLHKII_04176, PLHLHKII_03345, PLHLHKII_03159, PLHLHKII_01531, PLHLHKII_04291, PLHLHKII_03722, PLHLHKII_00394, PLHLHKII_00585, PLHLHKII_00925, PLHLHKII_02134, PLHLHKII_04407, PLHLHKII_03180, PLHLHKII_02436, PLHLHKII_03643, PLHLHKII_03344